BC07LN_62 (blhansen/GEM_method_review): Cholesterol metabolism
Organism: an organism or community that the file does not name
15 reactions and 9 genes.
The model file names no subsystems; reactions are grouped by the subsystem or pathway that their identifiers have in BiGG, VMH, KEGG or MetaCyc, so a group may be only a fragment of its pathway.

1. 24-dehydrocholesterol reductase [Precursor]
   FADH2(2-) + zymosterol → FAD + 5alpha-cholest-8-en-3beta-ol  (endoplasmic reticulum)
   Genes: HGNC:2859

2. 3-beta-hydroxysteroid-delta(8),delta(7)-isomerase, EC 5.3.3.5
   5alpha-cholest-8-en-3beta-ol → 5alpha-cholest-7-en-3beta-ol  (endoplasmic reticulum)
   Genes: HGNC:3133

3. Lathosterol oxidase, EC 1.14.21.6
   H+ + 5alpha-cholest-7-en-3beta-ol + NADPH(4-) + dioxygen → cholesta-5,7-dien-3beta-ol + 2 H2O + NADP(3-)  (endoplasmic reticulum)
   Genes: HGNC:10547 or HGNC:2651

4. 7-dehydrocholesterol reductase, EC 1.3.1.21
   cholesta-5,7-dien-3beta-ol + H+ + NADPH(4-) → cholesterol + NADP(3-)  (endoplasmic reticulum)
   Genes: HGNC:2860

5. C-3 sterol dehydrogenase (4-methylzymosterol)
   4beta-methylzymosterol-4alpha-carboxylic acid + NADP(3-) → 3-dehydro-4-methylzymosterol + CO2 + H+ + NADPH(4-)  (endoplasmic reticulum)
   Genes: HGNC:13398

6. C-4 sterol methyl oxidase (4,4-dimethylzymosterol)
   14-demethyllanosterol + 3 H+ + 3 NADPH(4-) + 3 dioxygen → 4beta-methylzymosterol-4alpha-carboxylic acid + 4 H2O + 3 NADP(3-)  (endoplasmic reticulum)
   Genes: HGNC:10545

7. C-3 sterol dehydrogenase (4-methylzymosterol), EC 5.3.3.1
   4beta-methylzymosterol-4alpha-carboxylic acid + NAD(1-) → 3-dehydro-4-methylzymosterol + CO2 + H+ + NADH(2-)  (endoplasmic reticulum)
   Genes: HGNC:13398

8. 7-dehydrocholesterol reductase, EC 1.3.1.21
   7-dehydrodesmosterol + H+ + NADPH(4-) → desmosterol + NADP(3-)  (endoplasmic reticulum)
   Genes: HGNC:2860

9. 24-dehydrocholesterol reductase [Precursor]
   desmosterol + FADH2(2-) → cholesterol + FAD  (endoplasmic reticulum)
   Genes: HGNC:2859

10. Lathosterol oxidase
   5alpha-cholesta-7,24-dien-3beta-ol + H+ + NADPH(4-) + dioxygen → 7-dehydrodesmosterol + 2 H2O + NADP(3-)  (endoplasmic reticulum)
   Genes: HGNC:10547

11. Squalene epoxidase, endoplasmic reticular (NADP), EC 1.14.13.132, 1.14.14.17, 1.14.99.7
   H+ + NADPH(4-) + dioxygen + squalene → (S)-2,3-epoxysqualene + H2O + NADP(3-)  (endoplasmic reticulum)
   Genes: HGNC:11279

12. Squalene synthase, EC 2.5.1.21
   2 2-trans,6-trans-farnesyl diphosphate(3-) + H+ + NADPH(4-) → NADP(3-) + 2 diphosphate(3-) + squalene  (endoplasmic reticulum)
   Genes: HGNC:3629

13. 3-beta-hydroxysteroid-delta(8),delta(7)-isomerase, EC 5.3.3.5
   zymosterol → 5alpha-cholesta-7,24-dien-3beta-ol  (endoplasmic reticulum)
   Genes: HGNC:3133

14. 24-dehydrocholesterol reductase [Precursor]
   5alpha-cholesta-7,24-dien-3beta-ol + FADH2(2-) → FAD + 5alpha-cholest-7-en-3beta-ol  (endoplasmic reticulum)
   Genes: HGNC:2651 or HGNC:2859

15. Acetoacetate:CoA ligase (AMP-forming) Butanoate metabolism EC:6.2.1.16
   acetoacetate + ATP(4-) + coenzyme A(4-) → acetoacetyl-CoA(4-) + AMP(2-) + diphosphate(3-)  (mitochondrion)

Genes: HGNC:13398, HGNC:10545, HGNC:2859, HGNC:2651, HGNC:2860, HGNC:3133, HGNC:10547, HGNC:11279, HGNC:3629